universal_model_io (krotlkpt/D_glgC_FBA): Biosynthesis of unsaturated fatty acids
Organism: an organism or community that the file does not name
4 reactions.
The model file names no subsystems; reactions are grouped by the subsystem or pathway that their identifiers have in BiGG, VMH, KEGG or MetaCyc, so a group may be only a fragment of its pathway.

1. 3-oxoacyl-CoA synthase (18:0) (3OACOAS), EC 2.3.1.199
   Malonyl CoA C24H33N7O19P3S + Palmitoyl-CoA (n-C16:0CoA) => 3-Oxooctadecanoyl-CoA + CO2 + CoA  (cytosol)
   Rhea http://identifiers.org/rhea/35318

2. 3-oxoacyl-CoA reductase (18:0) (3OACOAR), EC 1.1.1.330
   3-Oxooctadecanoyl-CoA + H+ + NADPH => (S)-3-Hydroxyoctadecanoyl-CoA + NADP+  (cytosol)

3. Stearoyl-CoA delta9-desaturase (COA1819ZD9DS), EC 1.14.19.1
   2 Ferrocytochrome b5 + 2 H+ + O2 + Stearoyl-CoA (n-C18:0CoA) => 2 Ferricytochrome b5 + 2 H2O + (9Z)-octadecenoyl-coa  (cytosol)

4. Fatty-acyl-CoA hydrolase (18:1(9Z)) (FACOAE1819Z)
   H2O + (9Z)-octadecenoyl-coa => CoA + H+ + Octadecenoate (18:1(9Z))  (cytosol)